One subsystem of NT5037 (franciscozorrilla/melanie_screen_GEMs), a genome-scale metabolic model of an organism or community that the file does not name: 4 reactions and 3 genes.
The model file names no subsystems; reactions are grouped by the subsystem or pathway that their identifiers have in BiGG, VMH, KEGG or MetaCyc, so a group may be only a fragment of its pathway.

reaction | equation | compartment | EC | gene rule | PMID
6-phospho-beta-galactosidase | H2O + Lactose-6-phosphate -> D-Glucose + D-Galactose 6-phosphate | cytosol | - | NC_014376_1_3591 | -
Galactose-6-phosphate isomerase | D-Galactose 6-phosphate <-> D-Tagatose 6-phosphate | cytosol | - | - | -
Galactose 1 phosphate uridylyltransferase | Alpha-D-Galactose 1-phosphate + H+ + UTP <-> Diphosphate + UDPgalactose | cytosol | 2.7.7.64 | NC_014376_1_2126 | -
Raffinose galactohydrolase | H2O + Raffinose -> D-Galactose + Sucrose | cytosol | 3.2.1.22 | NC_014376_1_4155 | -

Genes: NC_014376_1_3591, NC_014376_1_2126, NC_014376_1_4155

Subsystem: Galactose metabolism